Glycolysis / Gluconeogenesis in Streptococcus cristatus AS 1 3089
Subsystem of EMBL GEMs Streptococcus cristatus AS 1 3089, a genome-scale metabolic model of Streptococcus cristatus AS 1 3089. It holds 20 reactions and 24 genes.
The model file names no subsystems; reactions are grouped by the subsystem or pathway that their identifiers have in BiGG, VMH, KEGG or MetaCyc, so a group may be only a fragment of its pathway.

reaction | equation | compartment | EC | gene rule | PMID
Alcohol dehydrogenase (ethanol, NADP) | Ethanol + NADP+ ⇌ Acetaldehyde + H+ + NADPH | cytosol | 1.1.1.1, 1.1.1.184, 1.1.1.2 | WP_015605851.1 | -
Enolase | D-Glycerate 2-phosphate ⇌ H2O + Phosphoenolpyruvate | cytosol | 4.2.1.11 | WP_015604660.1 | -
Pyruvate kinase | ADP + H+ + Phosphoenolpyruvate → ATP + Pyruvate | cytosol | 2.7.1.40 | WP_015605417.1 | -
L-lactate dehydrogenase | L-Lactate + NAD+ ⇌ H+ + NADH + Pyruvate | cytosol | 1.1.1.27 | WP_015605023.1 | -
Phosphoenolpyruvate synthase | ATP + H2O + Pyruvate → AMP + 2 H+ + Phosphoenolpyruvate + Phosphate | cytosol | 2.7.9.2 | WP_015604315.1 | -
Glucose 6 phosphate isomerase | Beta D glucose 6 phosphate ⇌ D-Fructose 6-phosphate | cytosol | 5.3.1.9 | - | -
Phosphofructokinase | ATP + D-Fructose 6-phosphate → ADP + D-Fructose 1,6-bisphosphate + H+ | cytosol | 2.7.1.11 | WP_015605418.1 | -
Fructose-bisphosphate aldolase | D-Fructose 1,6-bisphosphate ⇌ Dihydroxyacetone phosphate + Glyceraldehyde 3-phosphate | cytosol | 4.1.2.13 | WP_015605603.1 | -
Triose-phosphate isomerase | Dihydroxyacetone phosphate ⇌ Glyceraldehyde 3-phosphate | cytosol | 5.3.1.1 | WP_015604633.1 | -
Glyceraldehyde-3-phosphate dehydrogenase | Glyceraldehyde 3-phosphate + NAD+ + Phosphate ⇌ 3-Phospho-D-glyceroyl phosphate + H+ + NADH | cytosol | 1.2.1.59 | WP_005591661.1 | -
Phosphoglycerate kinase | 3-Phospho-D-glycerate + ATP ⇌ 3-Phospho-D-glyceroyl phosphate + ADP | cytosol | 2.7.2.3 | WP_015605810.1 | -
Glucose-6-phosphate isomerase | D-Glucose 6-phosphate ⇌ D-Fructose 6-phosphate | cytosol | 5.3.1.9 | WP_015605891.1 | -
Phosphoglycerate mutase | D-Glycerate 2-phosphate ⇌ 3-Phospho-D-glycerate | cytosol | 5.4.2.12 | WP_015605162.1 or WP_015605591.1 or WP_015605592.1 or WP_041826802.1 | -
Glucose-6-phosphate phosphatase | D-Glucose 6-phosphate + H2O → D-Glucose + Phosphate | cytosol | 3.1.3.9 | WP_015604330.1 | -
Hexokinase (D-glucose:ATP) | ATP + D-Glucose → ADP + D-Glucose 6-phosphate + H+ | cytosol | 2.7.1.2 | WP_015604218.1 or WP_015604695.1 | -
1,4-alpha-glucan branching enzyme (glycogen -> bglycogen) | Glycogen → Branching glycogen | cytosol | 2.4.1.18 | WP_015604565.1 | -
Glycogen phosphorylase | Branching glycogen + Phosphate → D-Glucose 1-phosphate | cytosol | 2.4.1.1 | WP_015605969.1 | -
Glucose-1-phosphate adenylyltransferase | ATP + D-Glucose 1-phosphate + H+ → ADPglucose + Diphosphate | cytosol | 2.7.7.27 | WP_015604566.1 or WP_015604567.1 or WP_015605882.1 | -
Glycogen synthase (ADPGlc) | ADPglucose → ADP + Glycogen + H+ | cytosol | 2.4.1.21 | WP_015604568.1 | -
Glycogen phosphorylase | Glycogen + Phosphate → D-Glucose 1-phosphate | cytosol | - | WP_015604565.1 or WP_015605969.1 | -

Genes: WP_015605851.1, WP_015604660.1, WP_015605603.1, WP_015604330.1, WP_005591661.1, WP_015604565.1, WP_015605969.1, WP_015604568.1, WP_015604566.1, WP_015604567.1, WP_015605882.1, WP_015604218.1, WP_015604695.1, WP_015605023.1, WP_015605418.1, WP_015605891.1, WP_015605810.1, WP_015605162.1, WP_015605591.1, WP_015605592.1, WP_041826802.1, WP_015604315.1, WP_015605417.1, WP_015604633.1